One subsystem of Model Exported from COBRA Toolbox (LucianaMartins26/DielModels), a genome-scale metabolic model of an organism or community that the file does not name: 77 reactions and 131 genes.
The model file names no subsystems; reactions are grouped by the subsystem or pathway that their identifiers have in BiGG, VMH, KEGG or MetaCyc, so a group may be only a fragment of its pathway.

reaction | equation | compartment | EC | gene rule | PMID
UDPglucose pyrophosphohydrolase | H2O + UDP_glucose ⇌ D_Glucose 1_phosphate + UMP | cytosol | - | - | -
ATP:nucleoside-phosphate phosphotransferase | ATP + UMP → ADP + UDP | cytosol | - | 102587515 or (102583881 and 102603990) | -
Uridine triphosphate pyrophosphohydrolase | H2O + UTP ⇌ Diphosphate + UMP | cytosol | - | 102605347 | -
Orotidine-5'-phosphate carboxy-lyase | Orotidine 5'_phosphate ⇌ CO2 + UMP | cytosol | - | 102592981 | -
UTP:uridine 5'-phosphotransferase | UTP + Uridine ⇌ UDP + UMP | cytosol | - | 102604082 and 102579344 and 102601516 and 102601704 | -
ITP:uridine 5'-phosphotransferase | ITP + Uridine ⇌ IDP + UMP | cytosol | - | 102604082 and 102579344 and 102601516 and 102601704 | -
ITP:cytidine 5'-phosphotransferase | ITP + Cytidine ⇌ IDP + CMP | cytosol | - | 102604082 and 102579344 and 102601516 and 102601704 | -
dATP:uridine 5'-phosphotransferase | dATP + Uridine ⇌ UMP + dADP | cytosol | - | 102604082 and 102579344 and 102601516 and 102601704 | -
dGTP:uridine 5'-phosphotransferase | dGTP + Uridine ⇌ UMP + dGDP | cytosol | - | 102604082 and 102579344 and 102601516 and 102601704 | -
dTTP:uridine 5'-phosphotransferase | Uridine + dTTP ⇌ UMP + dTDP | cytosol | - | 102604082 and 102579344 and 102601516 and 102601704 | -
dCTP:uridine 5'-phosphotransferase | Uridine + dCTP ⇌ UMP + dCDP | cytosol | - | 102604082 and 102579344 and 102601516 and 102601704 | -
dUTP:uridine 5'-phosphotransferase | Uridine + dUTP ⇌ UMP + dUDP | cytosol | - | 102604082 and 102579344 and 102601516 and 102601704 | -
UMP:pyrophosphate phosphoribosyltransferase | Diphosphate + UMP ⇌ 5_Phospho_alpha_D_ribose 1_diphosphate + Uracil | cytosol | - | 102592632 | -
Orotidine-5'-phosphate:pyrophosphate phosphoribosyltransferase | Diphosphate + Orotidine 5'_phosphate ⇌ 5_Phospho_alpha_D_ribose 1_diphosphate + Orotate | cytosol | - | 102592981 | -
(S)-dihydroorotate:quinone oxidoreductase | (S)_Dihydroorotate + Quinone ⇌ Orotate + Hydroquinone | cytosol | - | 102578881 | -
5,6-Dihydrouracil:NADP+ oxidoreductase | NADP+ + 5,6_Dihydrouracil ⇌ H+ + NADPH + Uracil | cytosol | - | 102599024 | -
Uracil hydro-lyase (adding D-ribose 5-phosphate) | D_Ribose 5_phosphate + Uracil → H2O + Pseudouridine 5'_phosphate | cytosol | - | 102578459 | -
UDP diphosphohydrolase | H2O + UDP ⇌ Orthophosphate + UMP | cytosol | - | 102582098 or (102579107 and 102605146 and 102590497 and 102601329 and 102577614 and 102577836 and 102590620) | -
Uridine 5'-monophosphate phosphohydrolase | H2O + UMP ⇌ Orthophosphate + Uridine | cytosol | - | (102603608 and 102604165) or (102599953 and 102600953 and 102588933 and 102581587 and 102583687) | -
ATP:uridine 5'-phosphotransferase | ATP + Uridine → ADP + UMP | cytosol | - | 102604082 and 102579344 and 102601516 and 102601704 | -
GTP:uridine 5'-phosphotransferase | GTP + Uridine → GDP + UMP | cytosol | - | 102604082 and 102579344 and 102601516 and 102601704 | -
Cytidine aminohydrolase | H2O + Cytidine ⇌ NH3 + Uridine | cytosol | - | 102592443 | -
Uridine ribohydrolase | H2O + Uridine → D_Ribose + Uracil | cytosol | - | 102606026 | -
ATP:dTMP phosphotransferase | ATP + dUMP ⇌ ADP + dUDP | cytosol | - | 102597929 | -
dUTP:cytidine 5'-phosphotransferase | Cytidine + dUTP ⇌ CMP + dUDP | cytosol | - | 102604082 and 102579344 and 102601516 and 102601704 | -
ATP:nucleoside-diphosphate phosphatransferase | ATP + dUDP ⇌ ADP + dUTP | cytosol | - | 102594235 and 102585774 and 102604726 and 102578209 and 102577440 and 102584638 | -
dUTP nucleotidohydrolase | H2O + dUTP → Diphosphate + dUMP | cytosol | - | 102605347 or (102586441 and 102604055 and 102589306) | -
dCMP aminohydrolase | H2O + dCMP ⇌ NH3 + dUMP | cytosol | - | 102583539 | -
5,10-Methylenetetrahydrofolate:dUMP C-methyltransferase | 5,10_Methylenetetrahydrofolate + dUMP → Dihydrofolate + dTMP | cytosol | - | 102593228 | -
ATP:thymidine 5'-phosphotransferase | ATP + Thymidine ⇌ ADP + dTMP | cytosol | - | 102605312 and 102591809 and 102599438 | -
ATP:dTMP phosphotransferase | ATP + dTMP → ADP + dTDP | cytosol | - | 102597929 | -
dTTP:cytidine 5'-phosphotransferase | Cytidine + dTTP ⇌ CMP + dTDP | cytosol | - | 102604082 and 102579344 and 102601516 and 102601704 | -
ATP:nucleoside-diphosphate phosphatransferase | ATP + dTDP ⇌ ADP + dTTP | cytosol | - | 102594235 and 102585774 and 102604726 and 102578209 and 102577440 and 102584638 | -
Thymidine triphosphate:DNA deoxynucleotidyltransferase | dTTP ⇌ Diphosphate | cytosol | - | 102587331 or 102588311 or 102599922 or 102581718 or 102603585 or 102604894 or 102602022 or 102581629 or 102590488 or 102599578 or 102581685 or (102605871 and 102606360) | -
dTTP nucleotidohydrolase | H2O + dTTP → Orthophosphate + dTDP | cytosol | - | 102582098 or (102579107 and 102605146 and 102590497 and 102601329 and 102577614 and 102577836 and 102590620) | -
dTDP diphosphohydrolase | H2O + dTDP ⇌ Orthophosphate + dTMP | cytosol | - | 102582098 or (102579107 and 102605146 and 102590497 and 102601329 and 102577614 and 102577836 and 102590620) | -
Thymidylate 5'-phosphohydrolase | H2O + dTMP ⇌ Orthophosphate + Thymidine | cytosol | - | (102603608 and 102604165) or (102599953 and 102600953 and 102588933 and 102581587 and 102583687) | -
5'-nucleotidase (dUMP) | H2O + dUMP ⇌ Orthophosphate + Deoxyuridine | cytosol | - | (102603608 and 102604165) or (102599953 and 102600953 and 102588933 and 102581587 and 102583687) | -
ATP:deoxyuridine 5'-phosphotransferase | ATP + Deoxyuridine → ADP + dUMP | cytosol | - | 102605312 and 102591809 and 102599438 | -
ATP:CMP phosphotransferase | ATP + dCMP ⇌ ADP + dCDP | cytosol | - | 102583881 and 102603990 | -
2'-Deoxycytidine diphosphate:oxidized-thioredoxin 2'-oxidoreductase | H2O + Thioredoxin disulfide + dCDP ⇌ Thioredoxin + CDP | cytosol | - | (102585367 and 102602086) or (102605798 and 102601428) | -
Polyribonucleotide:orthophosphate nucleotidyltransferase | Orthophosphate ⇌ CDP | cytosol | - | 102598659 and 102599047 | -
ATP:nucleoside-diphosphate phosphatransferase | ATP + CDP ⇌ ADP + CTP | cytosol | - | 102594235 and 102585774 and 102604726 and 102578209 and 102577440 and 102584638 | -
UTP:ammonia ligase(ADP-forming) | NH3 + ATP + UTP ⇌ ADP + Orthophosphate + CTP | cytosol | - | 102597065 and 102578541 and 102589647 | -
Uridine triphosphate:RNA nucleotidyltransferase (DNA-directed) | CTP ⇌ Diphosphate | cytosol | - | 102592134 or 102582939 or 102579628 or 102603859 or (102578707 and 107062567 and 107063207 and 107063215) or (102598466 and 102596451) or 102581010 or (102581537 and 102592899) or 102598724 or (102583025 and 102594456 and 102590980 and 107061272) or (102596627 and 102597013 and 102590791 and 102585816 and 102590023) or 102584130 or 102590696 or (102590066 and 102594913) or 102580987 or 102603938 or 102591104 or (102593288 and 102597561) or (102600550 and 102593864) or 102590386 or 102597386 or (102583740 and 102601956) or (102589765 and 107062820) or (102597569 and 102600766) or 102598359 or 4099876 or 4099994 or (4099930 and 4099931) or (102594031 and 102585686 and 102595101) | -
CTP diphosphohydrolase | H2O + CTP → Orthophosphate + CDP | cytosol | - | 102582098 or (102579107 and 102605146 and 102590497 and 102601329 and 102577614 and 102577836 and 102590620) | -
CDP diphosphohydrolase | H2O + CDP → Orthophosphate + CMP | cytosol | - | 102582098 or (102579107 and 102605146 and 102590497 and 102601329 and 102577614 and 102577836 and 102590620) | -
dCTP:cytidine 5'-phosphotransferase | Cytidine + dCTP ⇌ CMP + dCDP | cytosol | - | 102604082 and 102579344 and 102601516 and 102601704 | -
dCDP nucleotidohydrolase | H2O + dCDP ⇌ Orthophosphate + dCMP | cytosol | - | 102593064 and 102589138 and 102581660 | -
2'-Deoxycytidine 5'-monophosphate phosphohydrolase | H2O + dCMP → Orthophosphate + Deoxycytidine | cytosol | - | (102603608 and 102604165) or (102599953 and 102600953 and 102588933 and 102581587 and 102583687) | -
Deoxycytidine aminohydrolase | H2O + Deoxycytidine → NH3 + Deoxyuridine | cytosol | - | 102592443 | -
ATP:deoxycitidine 5'-phosphotransferase | ATP + Deoxycytidine ⇌ ADP + dCMP | cytosol | - | - | -
ATP:nucleoside-diphosphate phosphatransferase | ATP + dCDP ⇌ ADP + dCTP | cytosol | - | 102594235 and 102585774 and 102604726 and 102578209 and 102577440 and 102584638 | -
Deoxycytidine triphosphate:DNA deoxynucleotidyltransferase | dCTP ⇌ Diphosphate | cytosol | - | 102587331 or 102588311 or 102599922 or 102581718 or 102603585 or 102604894 or 102602022 or 102581629 or 102590488 or 102599578 or 102581685 or (102605871 and 102606360) | -
dCTP nucleotidohydrolase | H2O + dCTP → Diphosphate + dCMP | cytosol | - | 102593064 and 102589138 and 102581660 | -
dGTP:cytidine 5'-phosphotransferase | dGTP + Cytidine ⇌ CMP + dGDP | cytosol | - | 102604082 and 102579344 and 102601516 and 102601704 | -
dATP:cytidine 5'-phosphotransferase | dATP + Cytidine ⇌ CMP + dADP | cytosol | - | 102604082 and 102579344 and 102601516 and 102601704 | -
ATP:CMP phosphotransferase | ATP + CMP → ADP + CDP | cytosol | - | 102583881 and 102603990 | -
5,6-Dihydrothymine:NADP+ oxidoreductase | NADP+ + 5,6_Dihydrothymine ⇌ H+ + NADPH + Thymine | cytosol | - | 102599024 | -
(S)-Dihydroorotate amidohydrolase | H2O + (S)_Dihydroorotate ⇌ N_Carbamoyl_L_aspartate | cytosol | - | 102595472 | -
3-Ureidoisobutyrate amidohydrolase | H2O + 3_Ureidoisobutyrate ⇌ NH3 + CO2 + 3_Aminoisobutyric acid | cytosol | - | 102603227 | -
rxn00107 | ATP + 2'_Deoxy_5_hydroxymethylcytidine_5'_diphosphate ⇌ ADP + 2'_Deoxy_5_hydroxymethylcytidine_5'_triphosphate | cytosol | - | 102594235 and 102585774 and 102604726 and 102578209 and 102577440 and 102584638 | -
ATP:nucleoside-diphosphate phosphatransferase | ATP + UDP ⇌ UTP + ADP | cytosol | - | 102594235 and 102585774 and 102604726 and 102578209 and 102577440 and 102584638 | -
UTP:cytidine 5'-phosphotransferase | UTP + Cytidine ⇌ UDP + CMP | cytosol | - | 102604082 and 102579344 and 102601516 and 102601704 | -
UTP:ammonia ligase(ADP-forming) | H2O + ATP + L_Glutamine + UTP → L_Glutamate + ADP + Orthophosphate + CTP | cytosol | - | 102597065 and 102578541 and 102589647 | -
UTP:RNA uridylyltransferase | UTP ⇌ Diphosphate | cytosol | - | 102592134 or 102582939 or 102579628 or 102603859 or (102578707 and 107062567 and 107063207 and 107063215) or (102598466 and 102596451) or 102581010 or (102581537 and 102592899) or 102598724 or (102583025 and 102594456 and 102590980 and 107061272) or (102596627 and 102597013 and 102590791 and 102585816 and 102590023) or 102584130 or 102590696 or (102590066 and 102594913) or 102580987 or 102603938 or 102591104 or (102593288 and 102597561) or (102600550 and 102593864) or 102590386 or 102597386 or (102583740 and 102601956) or (102589765 and 107062820) or (102597569 and 102600766) or 102598359 or 4099876 or 4099994 or (4099930 and 4099931) or (102594031 and 102585686 and 102595101) | -
UTP diphosphohydrolase | H2O + UTP → Orthophosphate + UDP | cytosol | - | 102582098 or (102579107 and 102605146 and 102590497 and 102601329 and 102577614 and 102577836 and 102590620) | -
Polyribonucleotide:orthophosphate nucleotidyltransferase | Orthophosphate ⇌ UDP | cytosol | - | 102598659 and 102599047 | -
5,6-Dihydrothymine amidohydrolase | H2O + (R)_5,6_Dihydrothymine → (R)_3_Ureidoisobutyrate | cytosol | - | 102588501 | -
Cytidine-5'-monophosphate phosphohydrolase | H2O + CMP ⇌ Orthophosphate + Cytidine | cytosol | - | (102603608 and 102604165) or (102599953 and 102600953 and 102588933 and 102581587 and 102583687) | -
ATP:cytidine 5'-phosphotransferase | ATP + Cytidine → ADP + CMP | cytosol | - | 102604082 and 102579344 and 102601516 and 102601704 | -
GTP:cytidine 5'-phosphotransferase | GTP + Cytidine → GDP + CMP | cytosol | - | 102604082 and 102579344 and 102601516 and 102601704 | -
Carbon-dioxide:L-glutamine amido-ligase (ADP-forming, | H2O + 2 ATP + L_Glutamine + HCO3 → L_Glutamate + 2 ADP + Orthophosphate + Carbamoyl phosphate | cytosol | - | 102581397 or (102604705 and 102589678) | -
Carbamoyl-phosphate:L-aspartate carbamoyltransferase | L_Aspartate + Carbamoyl phosphate → Orthophosphate + N_Carbamoyl_L_aspartate | cytosol | - | 102596994 | -
5,6-Dihydrouracil amidohydrolase | H2O + 5,6_Dihydrouracil → 3_Ureidopropionate | cytosol | - | 102588501 | -
N-Carbamoyl-beta-alanine amidohydrolase | H2O + 3_Ureidopropionate ⇌ NH3 + CO2 + beta_Alanine | cytosol | - | 102603227 | -
TRDR | H+ + NADPH + Thioredoxin disulfide → NADP+ + Thioredoxin | cytosol | - | 102598915 and 102599463 and 102601160 and 102585390 | -

Genes: 102587515, 102583881, 102603990, 102604082, 102579344, 102601516, 102601704, 102597065, 102578541, 102589647, 102605347, 102592981, 102599024, 102578459, 102596994, 102605312, 102591809, 102599438, 102583539, 102578881, 102592443, 102595472, 102585367, 102602086, 102605798, 102601428, 102597929, 102586441, 102604055, 102589306, 102593228, 102603227, 102594235, 102585774, 102604726, 102578209, 102577440, 102584638, 102587331, 102588311, 102599922, 102581718, 102603585, 102604894, 102602022, 102581629, 102590488, 102599578, 102581685, 102605871, 102606360, 102598659, 102599047, 102592134, 102582939, 102579628, 102603859, 102578707, 107062567, 107063207, 107063215, 102598466, 102596451, 102581010, 102581537, 102592899, 102598724, 102583025, 102594456, 102590980, 107061272, 102596627, 102597013, 102590791, 102585816, 102590023, 102584130, 102590696, 102590066, 102594913, 102580987, 102603938, 102591104, 102593288, 102597561, 102600550, 102593864, 102590386, 102597386, 102583740, 102601956, 102589765, 107062820, 102597569, 102600766, 102598359, 4099876, 4099994, 4099930, 4099931, 102594031, 102585686, 102595101, 102592632, 102606026, 102593064, 102589138, 102581660, 102603608, 102604165, 102599953, 102600953, 102588933, 102581587, 102583687, 102588501, 102582098, 102579107, 102605146, 102590497, 102601329, 102577614, 102577836, 102590620, 102581397, 102604705, 102589678, 102598915, 102599463, 102601160, 102585390

Subsystem: Pyrimidine metabolism